KBase model GCF_000184345.1: Reactions with no subsystem (part 2 of 2)
Organism: Winmispira thermophila DSM 6578
179 reactions and 163 genes.

reaction | equation | compartment | EC | gene rule | PMID
rxn05365_c0: 6-methyl-3-hydroxy-octanoyl-ACP hydro-lyase | 6-methyl-3-hydroxy-octanoyl-ACP -> H2O + 6-methyl-trans-oct-2-enoyl-ACP | cytosol | 4.2.1.0 | - | -
rxn05434_c0: 6-methyl-trans-oct-2-enoyl-ACP:NAD+ oxidoreductase (A-specific) | NADH + H+ + 6-methyl-trans-oct-2-enoyl-ACP -> NAD + 6-methyl-octanoyl-ACP | cytosol | 1.3.1.0 | - | -
rxn05367_c0: 6-methyl-octanoyl-ACP:malonyl-[acyl-carrier-protein] C-acyltransferase (decarboxylating) | Malonyl-acyl-carrierprotein- + 6-methyl-octanoyl-ACP -> CO2 + ACP + 8-methyl-3-oxo-decanoyl-ACP | cytosol | 2.3.1.0 | SPITH_RS11195 and SPITH_RS00350 and SPITH_RS10300 | -
rxn05368_c0: 8-methyl-3-oxo-decanoyl-ACP:NADP+ oxidoreductase | NADPH + H+ + 8-methyl-3-oxo-decanoyl-ACP <-> NADP + 8-methyl-3-hydroxy-decanoyl-ACP | cytosol | 1.1.1.0 | SPITH_RS06230 and SPITH_RS01950 and SPITH_RS11200 and SPITH_RS08920 and SPITH_RS01905 and SPITH_RS09250 | -
rxn05369_c0: 8-methyl-3-hydroxy-decanoyl-ACP hydro-lyase | 8-methyl-3-hydroxy-decanoyl-ACP -> H2O + 8-methyl-trans-dec-2-enoyl-ACP | cytosol | 4.2.1.0 | - | -
rxn05435_c0: 8-methyl-trans-dec-2-enoyl-ACP:NAD+ oxidoreductase (A-specific) | NADH + H+ + 8-methyl-trans-dec-2-enoyl-ACP -> NAD + 8-methyl-decanoyl-ACP | cytosol | 1.3.1.0 | - | -
rxn05371_c0: 8-methyl-decanoyl-ACP:malonyl-[acyl-carrier-protein] C-acyltransferase (decarboxylating) | Malonyl-acyl-carrierprotein- + 8-methyl-decanoyl-ACP -> CO2 + ACP + 10-methyl-3-oxo-dodecanoyl-ACP | cytosol | 2.3.1.0 | SPITH_RS00350 and SPITH_RS11195 and SPITH_RS10300 | -
rxn05372_c0: 10-methyl-3-oxo-dodecanoyl-ACP:NADP+ oxidoreductase | NADPH + H+ + 10-methyl-3-oxo-dodecanoyl-ACP <-> NADP + 10-methyl-3-hydroxy-dodecanoyl-ACP | cytosol | 1.1.1.0 | SPITH_RS06230 and SPITH_RS01950 and SPITH_RS11200 and SPITH_RS08920 and SPITH_RS01905 and SPITH_RS09250 | -
rxn05373_c0: 10-methyl-3-hydroxy-dodecanoyl-ACP hydro-lyase | 10-methyl-3-hydroxy-dodecanoyl-ACP -> H2O + 10-methyl-trans-dodec-2-enoyl-ACP | cytosol | 4.2.1.0 | - | -
rxn05436_c0: 10-methyl-trans-dodec-2-enoyl-ACP:NAD+ oxidoreductase (A-specific) | NADH + H+ + 10-methyl-trans-dodec-2-enoyl-ACP -> NAD + 10-methyl-dodecanoyl-ACP | cytosol | 1.3.1.0 | - | -
rxn05375_c0: 10-methyl-dodecanoyl-ACP:malonyl-[acyl-carrier-protein] C-acyltransferase (decarboxylating) | Malonyl-acyl-carrierprotein- + 10-methyl-dodecanoyl-ACP -> CO2 + ACP + 12-methyl-3-oxo-tetra-decanoyl-ACP | cytosol | 2.3.1.0 | SPITH_RS11195 and SPITH_RS00350 and SPITH_RS10300 | -
rxn05376_c0: 12-methyl-3-oxo-tetra-decanoyl-ACP:NADP+ oxidoreductase | NADPH + H+ + 12-methyl-3-oxo-tetra-decanoyl-ACP <-> NADP + 12-methyl-3-hydroxy-tetra-decanoyl-ACP | cytosol | 1.1.1.0 | SPITH_RS06230 and SPITH_RS01950 and SPITH_RS11200 and SPITH_RS08920 and SPITH_RS01905 and SPITH_RS09250 | -
rxn05377_c0: 12-methyl-3-hydroxy-tetra-decanoyl-ACP hydro-lyase | 12-methyl-3-hydroxy-tetra-decanoyl-ACP -> H2O + 12-methyl-trans-tetra-dec-2-enoyl-ACP | cytosol | 4.2.1.0 | - | -
rxn05437_c0: 12-methyl-trans-tetra-dec-2-enoyl-ACP:NAD+ oxidoreductase (A-specific) | NADH + H+ + 12-methyl-trans-tetra-dec-2-enoyl-ACP -> NAD + 12-methyl-tetra-decanoyl-ACP | cytosol | 1.3.1.0 | - | -
rxn05379_c0: 12-methyl-tetra-decanoyl-ACP:malonyl-[acyl-carrier-protein] C-acyltransferase (decarboxylating) | Malonyl-acyl-carrierprotein- + 12-methyl-tetra-decanoyl-ACP -> CO2 + ACP + 14-methyl-3-oxo-hexa-decanoyl-ACP | cytosol | 2.3.1.0 | SPITH_RS00350 and SPITH_RS11195 and SPITH_RS10300 | -
rxn05380_c0: 14-methyl-3-oxo-hexa-decanoyl-ACP:NADP+ oxidoreductase | NADPH + H+ + 14-methyl-3-oxo-hexa-decanoyl-ACP <-> NADP + 14-methyl-3-hydroxy-hexa-decanoyl-ACP | cytosol | 1.1.1.0 | SPITH_RS06230 and SPITH_RS01950 and SPITH_RS11200 and SPITH_RS08920 and SPITH_RS01905 and SPITH_RS09250 | -
rxn05381_c0: 14-methyl-3-hydroxy-hexa-decanoyl-ACP hydro-lyase | 14-methyl-3-hydroxy-hexa-decanoyl-ACP -> H2O + 14-methyl-trans-hexa-dec-2-enoyl-ACP | cytosol | 4.2.1.0 | - | -
rxn05438_c0: 14-methyl-trans-hexa-dec-2-enoyl-ACP:NAD+ oxidoreductase (A-specific) | NADH + H+ + 14-methyl-trans-hexa-dec-2-enoyl-ACP -> NAD + 14-methyl-hexa-decanoyl-ACP | cytosol | 1.3.1.0 | - | -
rxn00973_c0: citrate hydroxymutase | Citrate <-> Isocitrate | cytosol | 4.2.1.3 | SPITH_RS10785 | -
rxn13783_c0: DNA replication | -> DNA replication | cytosol | - | SPITH_RS00010 and SPITH_RS05470 and SPITH_RS06880 and SPITH_RS11615 and SPITH_RS00005 and SPITH_RS06990 and SPITH_RS06915 and SPITH_RS05730 and SPITH_RS11045 and SPITH_RS04280 and SPITH_RS11715 and SPITH_RS02855 and SPITH_RS05635 and SPITH_RS11720 and SPITH_RS07905 and SPITH_RS09565 and SPITH_RS04725 and SPITH_RS05735 | -
rxn12008_c0: rxn12008 | Isopentenyldiphosphate + all-trans-Heptaprenyl diphosphate -> PPi + H+ + Farnesylfarnesylgeraniol | cytosol | 2.5.1.- | SPITH_RS09120 | -
rxn12637_c0: aminopeptidase | H2O + gly-asp-L <-> Glycine + L-Aspartate | cytosol | 3.4.13.18 | SPITH_RS05605 and SPITH_RS05155 | -
rxn12846_c0: Gly-Phe aminopeptidase | H2O + Gly-Phe <-> Glycine + L-Phenylalanine | cytosol | 3.4.11.2 | SPITH_RS05605 and SPITH_RS05155 | -
rxn12641_c0: aminopeptidase | H2O + L-alanylglycine <-> Glycine + L-Alanine | cytosol | 3.4.13.18 | SPITH_RS05605 and SPITH_RS05155 | -
rxn12847_c0: Gly-Try aminopeptidase | H2O + Gly-Tyr <-> Glycine + L-Tyrosine | cytosol | 3.4.11.2 | SPITH_RS05605 and SPITH_RS05155 | -
rxn12646_c0: aminopeptidase | H2O + Gly-Gln <-> Glycine + L-Glutamine | cytosol | 3.4.13.18 | SPITH_RS05605 and SPITH_RS05155 | -
rxn12844_c0: Gly-Cys aminopeptidase | H2O + Gly-Cys <-> Glycine + L-Cysteine | cytosol | 3.4.11.2 | SPITH_RS05605 and SPITH_RS05155 | -
rxn12634_c0: methionyl aminopeptidase | H2O + gly-glu-L <-> L-Glutamate + Glycine | cytosol | - | SPITH_RS05605 and SPITH_RS05155 | -
rxn01210_c0: 10-Formyltetrahydrofolate:L-glutamate ligase (ADP-forming) | ATP + L-Glutamate + 10-Formyltetrahydrofolate -> ADP + Phosphate + H+ + 10-Formyl-THF-L-glutamate | cytosol | 6.3.2.12, 6.3.2.17 | SPITH_RS01620 | -
rxn12640_c0: methionyl aminopeptidase | H2O + ala-L-glu-L <-> L-Glutamate + L-Alanine | cytosol | - | SPITH_RS05605 and SPITH_RS05155 | -
rxn02339_c0: 4-Hydroxy-L-glutamate:2-oxoglutarate aminotransferase | 2-Oxoglutarate + 4-Hydroxy-L-glutamate <-> L-Glutamate + 4-Hydroxy-2-oxoglutarate | cytosol | 2.6.1.23 | SPITH_RS04045 and SPITH_RS00935 | -
rxn12644_c0: methionyl aminopeptidase | H2O + ala-L-Thr-L <-> L-Alanine + L-Threonine | cytosol | - | SPITH_RS05605 and SPITH_RS05155 | -
rxn12639_c0: aminopeptidase | H2O + Ala-Gln <-> L-Alanine + L-Glutamine | cytosol | 3.4.13.18 | SPITH_RS05605 and SPITH_RS05155 | -
rxn12633_c0: aminopeptidase | H2O + ala-L-asp-L <-> L-Alanine + L-Aspartate | cytosol | 3.4.13.18 | SPITH_RS05605 and SPITH_RS05155 | -
rxn12642_c0: aminopeptidase | H2O + Ala-His <-> L-Alanine + L-Histidine | cytosol | 3.4.13.18 | SPITH_RS05605 and SPITH_RS05155 | -
rxn12636_c0: methionyl aminopeptidase | H2O + H+ + met-L-ala-L <-> L-Alanine + L-Methionine | cytosol | - | SPITH_RS05605 and SPITH_RS05155 | -
rxn12635_c0: aminopeptidase | H2O + Gly-Met <-> Glycine + L-Methionine | cytosol | 3.4.13.18 | SPITH_RS05605 and SPITH_RS05155 | -
rxn12845_c0: Gly-Leu aminopeptidase | H2O + Gly-Leu <-> Glycine + L-Leucine | cytosol | 3.4.11.2 | SPITH_RS05605 and SPITH_RS05155 | -
rxn12645_c0: methionyl aminopeptidase | H2O + gly-asn-L <-> Glycine + L-Asparagine | cytosol | - | SPITH_RS05605 and SPITH_RS05155 | -
rxn05413_c0: 4-methyl-pentanoyl-ACP:malonyl-[acyl-carrier-protein] C-acyltransferase (decarboxylating) | Malonyl-acyl-carrierprotein- + 4-methyl-pentanoyl-ACP -> CO2 + ACP + 6-methyl-3-oxo-heptanoyl-ACP | cytosol | 2.3.1.0 | SPITH_RS11195 and SPITH_RS00350 and SPITH_RS10300 | -
rxn05414_c0: 6-methyl-3-oxo-heptanoyl-ACP:NADP+ oxidoreductase | NADPH + H+ + 6-methyl-3-oxo-heptanoyl-ACP <-> NADP + 6-methyl-3-hydroxy-heptanoyl-ACP | cytosol | 1.1.1.0 | SPITH_RS06230 and SPITH_RS01950 and SPITH_RS11200 and SPITH_RS08920 and SPITH_RS01905 and SPITH_RS09250 | -
rxn10060_c0: NAD kinase (dTTP) | NAD + TTP <-> NADP + H+ + dTDP | cytosol | 2.7.1.23 | SPITH_RS04620 | -
rxn12638_c0: methionyl aminopeptidase | H2O + gly-pro-L -> Glycine + L-Proline | cytosol | - | SPITH_RS05605 and SPITH_RS05155 | -
rxn05248_c0: FACOAL150(anteiso) | ATP + CoA + fa4 -> PPi + AMP + fa4coa | cytosol | 6.2.1.3 | SPITH_RS07920 and SPITH_RS06700 and SPITH_RS01435 | -
rxn05417_c0: 6-methyl-heptanoyl-ACP:malonyl-[acyl-carrier-protein] C-acyltransferase (decarboxylating) | Malonyl-acyl-carrierprotein- + 6-methyl-heptanoyl-ACP -> CO2 + ACP + 8-methyl-3-oxo-nonanoyl-ACP | cytosol | 2.3.1.0 | SPITH_RS00350 and SPITH_RS11195 and SPITH_RS10300 | -
rxn05418_c0: 8-methyl-3-oxo-nonanoyl-ACP:NADP+ oxidoreductase | NADPH + H+ + 8-methyl-3-oxo-nonanoyl-ACP <-> NADP + 8-methyl-3-hydroxy-nonanoyl-ACP | cytosol | 1.1.1.0 | SPITH_RS06230 and SPITH_RS01950 and SPITH_RS11200 and SPITH_RS08920 and SPITH_RS01905 and SPITH_RS09250 | -
rxn05938_c0: pyruvate ferredoxin oxidoreductase | CO2 + Acetyl-CoA + H+ + Reducedferredoxin <-> CoA + Pyruvate + Oxidizedferredoxin | cytosol | 1.2.7.1 | SPITH_RS08785 | -
rxn02185_c0: 2-Acetolactate pyruvate-lyase (carboxylating) | TPP + ALCTT <-> Pyruvate + 2-Hydroxyethyl-ThPP | cytosol | 2.2.1.6 | SPITH_RS09140 and SPITH_RS09135 | -
rxn01151_c0: 3-deoxy-D-manno-octulosonate D-arabinose-lyase (pyruvate-forming) | Pyruvate + D-Arabinose -> KDO | cytosol | 4.1.2.23 | - | -
rxn03194_c0: (S)-2-Aceto-2-hydroxybutanoate pyruvate-lyase (carboxylating) | 2-Oxobutyrate + 2-Hydroxyethyl-ThPP <-> TPP + 2-Aceto-2-hydroxybutanoate | cytosol | 2.2.1.6 | SPITH_RS09140 and SPITH_RS09135 | -
rxn05229_c0: NCAIR synthetase and NCAIR mutase | ATP + H2CO3 + AIR -> ADP + Phosphate + H+ + 5'-Phosphoribosyl-4-carboxy-5-aminoimidazole | cytosol | - | SPITH_RS06560 | -
rxn09997_c0: 4-amino-5-hydroxymethyl-2-methylpyrimidine synthetase | H2O + AIR <-> 0.5 O2 + Phosphate + H+ + Glycolaldehyde + Toxopyrimidine | cytosol | - | SPITH_RS00650 | -
rxn01072_c0: Ethanolamine:oxygen oxidoreductase (deaminating) | NH3 + H2O2 + Glycolaldehyde -> H2O + O2 + Aminoethanol | cytosol | 1.4.3.8 | - | -
rxn06673_c0: Acetyl-CoA:carbon-dioxide ligase (ADP-forming) | Acetyl-CoA + Carboxybiotin-carboxyl-carrier protein -> Malonyl-CoA + Holo-[carboxylase] | cytosol | 6.4.1.2 | SPITH_RS06675 and SPITH_RS06680 | -
rxn01259_c0: Isomaltose 6-alpha-D-glucanohydrolase | H2O + Brachiose -> 2 D-Glucose | cytosol | 3.2.1.10 | SPITH_RS03680 | -
rxn00223_c0: D-glucose aldose-ketose-isomerase | D-Glucose <-> D-Fructose | cytosol | 5.3.1.5 | SPITH_RS08610 | -
rxn00547_c0: ATP:D-fructose 6-phosphotransferase | ATP + D-Fructose <-> ADP + H+ + D-fructose-6-phosphate | cytosol | 2.7.1.1, 2.7.1.4 | SPITH_RS02425 and SPITH_RS02125 | -
rxn00559_c0: D-mannose-6-phosphate aldose-ketose-isomerase | D-mannose-6-phosphate <-> D-fructose-6-phosphate | cytosol | 5.3.1.8 | SPITH_RS09290 | -
rxn00558_c0: D-glucose-6-phosphate aldose-ketose-isomerase | D-glucose-6-phosphate <-> D-fructose-6-phosphate | cytosol | 5.3.1.9 | SPITH_RS10470 | -
rxn09978_c0: beta-glucosidase (methyl-alpha-D-glucoside) | H2O + alpha-Methyl-D-glucoside <-> D-Glucose + Methanol | cytosol | 3.2.1.21 | SPITH_RS07830 and SPITH_RS03935 and SPITH_RS01840 and SPITH_RS03915 | -
rxn09979_c0: beta-glucosidase | H2O + beta-Methylglucoside <-> D-Glucose + Methanol | cytosol | 3.2.1.21 | SPITH_RS01840 and SPITH_RS07830 and SPITH_RS03935 and SPITH_RS03915 | -
rxn13784_c0: RNA transcription | -> RNA transcription | cytosol | - | SPITH_RS05570 and SPITH_RS05640 and SPITH_RS05275 and SPITH_RS07275 and SPITH_RS02600 and SPITH_RS02750 and SPITH_RS02605 and SPITH_RS00270 and SPITH_RS02085 and SPITH_RS05505 and SPITH_RS05835 and SPITH_RS10120 and SPITH_RS10655 and SPITH_RS05565 | -
rxn09988_c0: alpha-N-arabinofuranosidase | 2 H2O + Arabinan -> 3 L-Arabinose | cytosol | 3.2.1.55 | SPITH_RS03825 or SPITH_RS03830 | -
rxn05735_c0: aldehyde dehydrogenase (aminoacetaldehyde, NAD) | H2O + NAD + Aminoacetaldehyde -> NADH + Glycine + 2 H+ | cytosol | - | SPITH_RS07900 | -
rxn12643_c0: aminopeptidase | H2O + Ala-Leu -> L-Alanine + L-Leucine | cytosol | 3.4.13.18 | SPITH_RS05605 and SPITH_RS05155 | -
rxn05251_c0: FACOAL170(anteiso) | ATP + CoA + fa12 -> PPi + AMP + fa12coa | cytosol | 6.2.1.3 | SPITH_RS07920 and SPITH_RS06700 and SPITH_RS01435 | -
rxn13782_c0: Protein biosynthesis | -> Protein biosynthesis | cytosol | - | SPITH_RS02730 and SPITH_RS11535 and SPITH_RS04335 and SPITH_RS02645 and SPITH_RS11530 and SPITH_RS05510 and SPITH_RS11545 and SPITH_RS05330 and SPITH_RS02635 and SPITH_RS11955 and SPITH_RS02665 and SPITH_RS02595 and SPITH_RS02675 and SPITH_RS02715 and SPITH_RS04060 and SPITH_RS02685 and SPITH_RS07050 and SPITH_RS02745 and SPITH_RS11020 and SPITH_RS02225 and SPITH_RS05810 and SPITH_RS05355 and SPITH_RS11320 and SPITH_RS08330 and SPITH_RS02700 and SPITH_RS02695 and SPITH_RS05440 and SPITH_RS01100 and SPITH_RS03610 and SPITH_RS04285 and SPITH_RS06965 and SPITH_RS10130 and SPITH_RS02640 and SPITH_RS01560 and SPITH_RS09535 and SPITH_RS02670 and SPITH_RS02740 and SPITH_RS02560 and SPITH_RS02615 and SPITH_RS04275 and SPITH_RS04050 and SPITH_RS11895 and SPITH_RS02735 and SPITH_RS02630 and SPITH_RS02610 and SPITH_RS02705 and SPITH_RS02720 and SPITH_RS01770 and SPITH_RS04115 and SPITH_RS02660 and SPITH_RS11540 and SPITH_RS05345 and SPITH_RS00720 and SPITH_RS11015 and SPITH_RS09705 and SPITH_RS04295 and SPITH_RS10375 and SPITH_RS02625 and SPITH_RS02585 and SPITH_RS02755 and SPITH_RS02520 and SPITH_RS02650 and SPITH_RS08480 and SPITH_RS05490 and SPITH_RS08390 and SPITH_RS02590 and SPITH_RS10580 and SPITH_RS07055 and SPITH_RS02690 and SPITH_RS00025 and SPITH_RS11315 and SPITH_RS02655 and SPITH_RS02710 and SPITH_RS02680 and SPITH_RS03435 | -
rxn05429_c0: 12-methyl-tridecanoyl-ACP:malonyl-[acyl-carrier-protein] C-acyltransferase (decarboxylating) | Malonyl-acyl-carrierprotein- + 12-methyl-tridecanoyl-ACP -> CO2 + ACP + 14-methyl-3-oxo-pentadecanoyl-ACP | cytosol | 2.3.1.0 | SPITH_RS00350 and SPITH_RS11195 and SPITH_RS10300 | -
rxn05430_c0: 14-methyl-3-oxo-pentadecanoyl-ACP:NADP+ oxidoreductase | NADPH + H+ + 14-methyl-3-oxo-pentadecanoyl-ACP <-> NADP + 14-methyl-3-hydroxy-pentadecanoyl-ACP | cytosol | 1.1.1.0 | SPITH_RS06230 and SPITH_RS01950 and SPITH_RS11200 and SPITH_RS08920 and SPITH_RS01905 and SPITH_RS09250 | -
rxn09989_c0: Maltodextrin glucosidase (dextrin) | 5 H2O + Dextrin -> 6 D-Glucose | cytosol | - | SPITH_RS03680 | -
rxn09996_c0: teichuronic acid (n=45), unlinked, GalNAc-GlcA repeated | 45 UDPglucuronate + 45 UDP-N-acetyl-D-galactosamine <-> 45 UDP + 45 UMP + teichuronic acid (GlcA + GalNac, 45 repeating unit) | cytosol | - | SPITH_RS00435 | -
rxn02187_c0: 2-Acetolactate methylmutase | ALCTT <-> 2-Oxo-3-hydroxyisovalerate | cytosol | 5.4.99.3 | SPITH_RS08695 | -
rxn05460_c0: 3-Oxooctodecanoyl-ACP:malonyl-[acyl-carrier-protein] C-acyltransferase (decarboxylating) | hexadecanoyl-acp + Malonyl-acyl-carrierprotein- -> CO2 + ACP + 3-Oxooctodecanoyl-ACP | cytosol | 2.3.1.0 | SPITH_RS00350 and SPITH_RS11195 and SPITH_RS10300 | -
rxn05461_c0: 3-Hydroxyoctodecanoyl-ACP:NADP+ oxidoreductase | NADPH + H+ + 3-Oxooctodecanoyl-ACP <-> NADP + 3-Hydroxyoctodecanoyl-ACP | cytosol | 1.1.1.0 | SPITH_RS06230 and SPITH_RS01950 and SPITH_RS11200 and SPITH_RS08920 and SPITH_RS01905 and SPITH_RS09250 | -
rxn04132_c0: rxn04132 | H2O + 5-Hydroxyisourate -> CO2 + H+ + (R)-Allantoin | cytosol | - | - | -
rxn05247_c0: FACOAL140(ISO) | ATP + CoA + fa1 -> PPi + AMP + fa1coa | cytosol | 6.2.1.3 | SPITH_RS07920 and SPITH_RS06700 and SPITH_RS01435 | -
rxn00743_c0: Glycerone phosphate phosphohydrolase (alkaline optimum) | H2O + Glycerone-phosphate -> Phosphate + Glycerone | cytosol | 3.1.3.1, 3.1.3.2 | SPITH_RS06445 | -
rxn10202_c0: glycerol-3-phosphate: acyl-coa acyltransferase (16:0) | H+ + Glycerol-3-phosphate + Palmitoyl-CoA -> CoA + 1-hexadecanoyl-sn-glycerol 3-phosphate | cytosol | 2.3.1.15 | SPITH_RS03770 | -
rxn10211_c0: palmitoyl-1-acylglycerol-3-phosphate O-acyltransferase | Palmitoyl-CoA + 1-hexadecanoyl-sn-glycerol 3-phosphate -> CoA + 1,2-dihexadecanoyl-sn-glycerol 3-phosphate | cytosol | 2.3.1.51 | SPITH_RS09370 and SPITH_RS00155 | -
rxn05252_c0: FACOAL170(ISO) | ATP + CoA + fa11 -> PPi + AMP + fa11coa | cytosol | 6.2.1.3 | SPITH_RS07920 and SPITH_RS06700 and SPITH_RS01435 | -
rxn05249_c0: FACOAL150(ISO) | ATP + CoA + fa3 -> PPi + AMP + fa3coa | cytosol | 6.2.1.3 | SPITH_RS07920 and SPITH_RS06700 and SPITH_RS01435 | -
rxn01241_c0: Dihydrolipoamide:NAD+ oxidoreductase | NAD + Dihydrolipoamide <-> NADH + H+ + Lipoamide | cytosol | 1.8.1.4 | SPITH_RS03765 | -
rxn05740_c0: 1,4-alpha-glucan-branching enzyme | Phosphate + Glycogen <-> Glucose-1-phosphate + glycogen(n-1) | cytosol | - | SPITH_RS04020 | -
rxn04133_c0: rxn04133 | H2O + 5-Hydroxyisourate -> CO2 + H+ + Allantoin | cytosol | - | - | -
rxn05421_c0: 8-methyl-nonanoyl-ACP:malonyl-[acyl-carrier-protein] C-acyltransferase (decarboxylating) | Malonyl-acyl-carrierprotein- + 8-methyl-nonanoyl-ACP -> CO2 + ACP + 10-methyl-3-oxo-undecanoyl-ACP | cytosol | 2.3.1.0 | SPITH_RS00350 and SPITH_RS11195 and SPITH_RS10300 | -
rxn05422_c0: 10-methyl-3-oxo-undecanoyl-ACP:NADP+ oxidoreductase | NADPH + H+ + 10-methyl-3-oxo-undecanoyl-ACP <-> NADP + 10-methyl-3-hydroxy-undecanoyl-ACP | cytosol | 1.1.1.0 | SPITH_RS06230 and SPITH_RS01950 and SPITH_RS11200 and SPITH_RS08920 and SPITH_RS01905 and SPITH_RS09250 | -
rxn09296_c0: hydrogen peroxide reductase (thioredoxin) | H2O2 + trdrd -> 2 H2O + trdox | cytosol | 1.11.1.- | SPITH_RS00855 and SPITH_RS00570 | -
rxn05425_c0: 10-methyl-undecanoyl-ACP:malonyl-[acyl-carrier-protein] C-acyltransferase (decarboxylating) | Malonyl-acyl-carrierprotein- + 10-methyl-undecanoyl-ACP -> CO2 + ACP + 12-methyl-3-oxo-tridecanoyl-ACP | cytosol | 2.3.1.0 | SPITH_RS00350 and SPITH_RS11195 and SPITH_RS10300 | -
rxn05426_c0: 12-methyl-3-oxo-tridecanoyl-ACP:NADP+ oxidoreductase | NADPH + H+ + 12-methyl-3-oxo-tridecanoyl-ACP <-> NADP + 12-methyl-3-hydroxy-tridecanoyl-ACP | cytosol | 1.1.1.0 | SPITH_RS06230 and SPITH_RS01950 and SPITH_RS11200 and SPITH_RS08920 and SPITH_RS01905 and SPITH_RS09250 | -
rxn10336_c0: stearoyl-cardiolipin synthase | 2 Phosphatidylglycerol dioctadecanoyl -> Glycerol + Stearoylcardiolipin (B. subtilis) | cytosol | - | - | -
rxn00703_c0: alpha-D-Glucose-1-phosphate:alpha-D-glucose-1-phosphate 4-alpha-D-glucosyltransferase (dephosphorylating) | 2 Phosphate + Maltose -> H2O + 2 Glucose-1-phosphate | cytosol | 2.4.1.139 | - | -
rxn04675_c0: menaquinone biosynthesis protein-related | 2-Oxoglutarate + H+ + Isochorismate -> CO2 + Pyruvate + SHCHC | cytosol | 2.5.1.64, 4.1.1.71, 4.1.3.- | - | -
rxn12224_c0: 2-octaprenyl-6-methoxyphenol hydroxylase | O2 + 2-Octaprenyl-6-methoxyphenol -> H2O + 2-Octaprenyl-6-methoxy-1,4-benzoquinone | cytosol | - | - | -
rxn12225_c0: 2-octaprenylphenol hydroxylase | O2 + 2 2-Octaprenylphenol -> 2 2-Octaprenyl-6-hydroxyphenol | cytosol | - | - | -
rxn00137_c0: Adenosine 3',5'-bisphosphate 3'-phosphohydrolase | H2O + Adenosine 3-5-bisphosphate -> Phosphate + AMP | cytosol | 3.1.3.7 | - | -
rxn11944_c0: Methyltransferase | S-Adenosyl-L-methionine + Tetrahydropteroyltri-L-glutamate -> S-Adenosyl-homocysteine + H+ + 5-Methyltetrahydropteroyltri-L-glutamate | cytosol | 2.1.1.- | SPITH_RS08810 | -
rxn00125_c0: S-Adenosyl-L-methionine hydrolase | H+ + 5-Methylthioadenosine + L-Homoserine -> H2O + S-Adenosyl-L-methionine | cytosol | 3.3.1.2 | - | -
rxn13085_c0: Spermidine synthase | S-Adenosyl-L-methionine + Putrescine -> CO2 + 5-Methylthioadenosine + Spermidine | cytosol | - | - | -